Mycolic acid biosynthesis - Clostridium felsineum DSM 7320
KEGG pathway crw00074
Organism: Clostridium felsineum DSM 7320 (Prokaryotes > Bacteria > Clostridia > Clostridium)
The steps and any description are KEGG's general ones. This genome's genes are matched to them by orthology.
Class: Metabolism > Lipid metabolism

Mycolic acids are alpha-alkyl, beta-hydroxy long-chain fatty acids, which are essential components of the cell walls of mycobacteria and related bacteria such as Nocardia and Rhodococcus. The structures of mycolic acids are composed of a meromycolic chain and an alpha-branch. Functional groups and carbon chain lengths vary depending on the genus, species and strain levels of bacteria. Corynebacteria also synthesize mycolic acids, called corynomycolic acids, which are shorter and less modified than mycobacterial mycolic acids. In mycobacteria, the biosynthetic pathway starts with de novo synthesis and elongation of fatty acids by FAS I and FAS II, respectively. FAS II products undergo further elongation, desaturation and modification to produce meromycolic acids, while carboxylation of very-long-chain acyl-CoA further elongated by FAS I yields carboxyacyl-CoA (alpha-branch). Mycolic beta-ketoester formed by condensation of the activated meromycolic chain and the carboxylated acyl chain, upon reduction, leads to the mature mycolate, TMM (trehalose monomycolate). Mycolyltransferase (Ag85) then catalyzes the transfer of a mycolate from TMM to the cell wall arabinogalactan and to other TMMs to form mAGP and TDM (trehalose dimycolate), respectively.

## Reactions
* Malonyl-CoA + Acyl-carrier protein => Malonyl-[acyl-carrier protein]. Malonyl-CoA + Acyl-carrier protein <=> CoA + Malonyl-[acyl-carrier protein] (R01626, EC 2.3.1.39). Catalysed by [acyl-carrier-protein] S-malonyltransferase: fabD_1 (CROST_012100), fenF (CROST_027960), CROST_029100, fabD_2 (CROST_044760).
* Apo-[acyl-carrier protein] => Acyl-carrier protein. CoA + Apo-[acyl-carrier protein] <=> Adenosine 3',5'-bisphosphate + Acyl-carrier protein (R01625, EC 2.7.8.7). Catalysed by holo-[acyl-carrier protein] synthase: acpS (CROST_008520).

## Other genes on the map
* acpP_1 (CROST_012120): Acyl carrier protein [K02078]
* acpP_3 (CROST_023240): Acyl carrier protein [K02078]
* CROST_042530: hypothetical protein [K02078]
* acpP_5 (CROST_044780): Acyl carrier protein [K02078]
